Pelotomaculum_0 (cgj-tang/MAMBO_MCMC_run): Fructose and mannose metabolism
Organism: Pelotomaculum thermopropionicum SI
4 reactions and 7 genes.
The model file names no subsystems; reactions are grouped by the subsystem or pathway that their identifiers have in BiGG, VMH, KEGG or MetaCyc, so a group may be only a fragment of its pathway.

- L-Fuculose1-phosphate <-> Glycerone-phosphate + L-Lactaldehyde in the cytosol_0. L-Fuculose-1-phosphate lactaldehyde-lyase (EC 4.1.2.17), encoded by fig|370438.4.peg.1035.
- D-fructose-1-phosphate <-> Glycerone-phosphate + D-Glyceraldehyde in the cytosol_0. D-Fructose 1-phosphate D-glyceraldehyde-3-phosphate-lyase (EC 4.1.2.13), encoded by fig|370438.4.peg.3172.
- D-mannose-6-phosphate <-> D-Mannose1-phosphate in the cytosol_0. D-Mannose 6-phosphate 1,6-phosphomutase (EC 5.4.2.8), encoded by (fig|370438.4.peg.403) or (fig|370438.4.peg.402) or (fig|370438.4.peg.2514) or (fig|370438.4.peg.2834) or (fig|370438.4.peg.433).
- GTP + D-Mannose1-phosphate <-> PPi + GDP-mannose in the cytosol_0. GTP:alpha-D-mannose-1-phosphate guanylyltransferase (EC 2.7.7.13), encoded by ((fig|370438.4.peg.2834) or (fig|370438.4.peg.2514)) or ((fig|370438.4.peg.2514) or (fig|370438.4.peg.2834)).